Galactolipids metabolism in Arabidopsis thaliana
Subsystem of ArabidopsisCoreModel (emilpaulitz/PCM), a genome-scale metabolic model of Arabidopsis thaliana. It holds 8 reactions and 1 gene.
The model file names no subsystems; reactions are grouped by the subsystem or pathway that their identifiers have in BiGG, VMH, KEGG or MetaCyc, so a group may be only a fragment of its pathway.

1. UDPgalactose 1,2-diacylglycerol 3-beta-D-galactosyltransferase (n-C16 0), EC 2.4.1.6
   1,2-Diacyl-sn-glycerol (dihexadecanoyl, n-C16_0) + UDP-alpha-D-galactose => H+ + UDP + 1,2-Diacyl-3-beta-D-galactosyl-sn-glycerol (n-C16)  (chloroplast)
   Genes: slr1508

2. digalactosyldiacylglycerol synthase (n-C16 0), EC 2.4.1.241
   1,2-Diacyl-3-beta-D-galactosyl-sn-glycerol (n-C16) + UDP-alpha-D-galactose => UDP + Digalactosyl-diacylglycerol(n-C16)  (chloroplast)
   Genes: slr1508

3. UDPgalactose 1,2-diacylglycerol 3-beta-D-galactosyltransferase (n-C16 1), EC 2.4.1.6
   1,2-Diacyl-sn-glycerol (dihexadec-9-enoyl, n-C16_1) + UDP-alpha-D-galactose => H+ + UDP + 1,2-Diacyl-3-beta-D-galactosyl-sn-glycerol (n-C16_1)  (chloroplast)
   Genes: slr1508

4. digalactosyldiacylglycerol synthase (n-C16 1), EC 2.4.1.241
   UDP-alpha-D-galactose + 1,2-Diacyl-3-beta-D-galactosyl-sn-glycerol (n-C16_1) => UDP + Digalactosyl-diacylglycerol(n-C16_1)  (chloroplast)
   Genes: slr1508

5. UDPgalactose 1,2-diacylglycerol 3-beta-D-galactosyltransferase (n-C18 0), EC 2.4.1.6
   1,2-Diacyl-sn-glycerol (dioctadecanoyl, n-C18_0) + UDP-alpha-D-galactose => H+ + UDP + 1,2-Diacyl-3-beta-D-galactosyl-sn-glycerol (n-C18_0)  (chloroplast)
   Genes: slr1508

6. digalactosyldiacylglycerol synthase (n-C18 0), EC 2.4.1.241
   UDP-alpha-D-galactose + 1,2-Diacyl-3-beta-D-galactosyl-sn-glycerol (n-C18_0) => UDP + Digalactosyl-diacylglycerol(n-C18_0)  (chloroplast)
   Genes: slr1508

7. UDPgalactose 1,2-diacylglycerol 3-beta-D-galactosyltransferase (n-C18 1), EC 2.4.1.6
   1,2-Diacyl-sn-glycerol (dioctadec-11-enoyl, n-C18_1) + UDP-alpha-D-galactose => H+ + UDP + 1,2-Diacyl-3-beta-D-galactosyl-sn-glycerol (n-C18_1)  (chloroplast)
   Genes: slr1508

8. digalactosyldiacylglycerol synthase (n-C18 1), EC 2.4.1.241
   UDP-alpha-D-galactose + 1,2-Diacyl-3-beta-D-galactosyl-sn-glycerol (n-C18_1) => UDP + Digalactosyl-diacylglycerol(n-C18_1)  (chloroplast)
   Genes: slr1508